AGORA2 Klebsiella oxytoca 10 5243: Citric acid cycle
Organism: Klebsiella oxytoca 10 5243
24 reactions and 37 genes.
Reactions are grouped by the subsystem they have in other AGORA2 strains.

1. succinate dehyrdogenase (SUCD4), EC 1.3.99.1
   FADH2 + Ubiquinone-8 <=> FAD + Ubiquinol-8  (cytoplasm)
   Genes: ((HMPREF9687_RS01670 or HMPREF9687_RS23965) and (HMPREF9687_RS01675 or HMPREF9687_RS23970)) or HMPREF9687_RS23980 or HMPREF9687_RS23975

2. 3-Carboxy-1-hydroxypropyl-ThPP:lipoamide (3CARLPDH), EC 1.2.4.2
   3-Carboxy-1-hydroxypropyl-ThPP + lipoamide <=> S-Succinyldihydrolipoamide + Thiamine diphosphate  (cytoplasm)
   Genes: HMPREF9687_RS23960

3. 2-oxoglutarate dehydrogenase (r0163c), EC 1.2.4.2
   2-Oxoglutarate + H+ + Thiamine diphosphate => 3-Carboxy-1-hydroxypropyl-ThPP + CO2  (cytoplasm)
   Genes: HMPREF9687_RS23960

4. aconitase (half-reaction A, Citrate hydro-lyase) (ACONTa), EC 4.2.1.3
   Citrate <=> cis-Aconitate + H2O  (cytoplasm)
   Genes: HMPREF9687_RS04645 or HMPREF9687_RS03980 or (unknown gene and (HMPREF9687_RS04625 or HMPREF9687_RS21000))

5. aconitase (half-reaction B, Isocitrate hydro-lyase) (ACONTb), EC 4.2.1.3
   cis-Aconitate + H2O <=> Isocitrate  (cytoplasm)
   Genes: HMPREF9687_RS04645 or HMPREF9687_RS03980 or (unknown gene and (HMPREF9687_RS04625 or HMPREF9687_RS21000))

6. Isocitrate Dehydrogenase (NADP) (ICDHy), EC 1.1.1.42
   Isocitrate + NADP+ => 2-Oxoglutarate + CO2 + NADPH  (cytoplasm)

7. Isocitrate lyase (ICL), EC 4.1.3.1
   Isocitrate => glyoxylate + Succinate  (cytoplasm)
   Genes: HMPREF9687_RS00785

8. succinate dehydrogenase (SUCD1), EC 1.3.5.2
   FAD + Succinate <=> FADH2 + Fumarate  (cytoplasm)
   Genes: HMPREF9687_RS23980 or HMPREF9687_RS23975 or (unknown gene and (HMPREF9687_RS23970 or HMPREF9687_RS01675) and (HMPREF9687_RS01670 or HMPREF9687_RS23965)) or HMPREF9687_RS01660 or HMPREF9687_RS18080 or HMPREF9687_RS01665

9. fumarate reductase (FRD2), EC 1.3.99.1
   Fumarate + Menaquinol 8 => Menaquinone 8 + Succinate  (cytoplasm)
   Genes: HMPREF9687_RS23970 or HMPREF9687_RS01675 or (HMPREF9687_RS23975 and HMPREF9687_RS18080 and unknown gene and HMPREF9687_RS01665 and HMPREF9687_RS23980 and HMPREF9687_RS01660) or ((HMPREF9687_RS01675 or HMPREF9687_RS23970) and (HMPREF9687_RS23965 or HMPREF9687_RS01670))

10. Malate dehydrogenase (menaquinone 8 as acceptor) (MDH3), EC 1.1.5.4
   L-malate + Menaquinone 8 => Menaquinol 8 + Oxaloacetate  (cytoplasm)
   Genes: HMPREF9687_RS14200 or HMPREF9687_RS18105

11. citrate synthase (CS), EC 2.3.3.1, 2.3.3.16, 2.3.3.3
   Acetyl-CoA + H2O + Oxaloacetate => Citrate + CoA + H+  (cytoplasm)

12. Citrate Lyase (CITL), EC 4.1.3.6
   Citrate => Acetate + Oxaloacetate  (cytoplasm)
   Genes: HMPREF9687_RS04675 or HMPREF9687_RS03540 or HMPREF9687_RS03545 or HMPREF9687_RS04680 or HMPREF9687_RS03535 or HMPREF9687_RS04670

13. Malate Dehydrogenase (MDH), EC 1.1.1.299, 1.1.1.37
   L-malate + NAD+ <=> H+ + NADH + Oxaloacetate  (cytoplasm)
   Genes: HMPREF9687_RS08230 or HMPREF9687_RS17380

14. Oxaloacetate synthase, reversible (OAASr), EC 2.3.3.1, 2.3.3.3, 4.1.3.7
   Citrate + CoA + H+ <=> Acetyl-CoA + H2O + Oxaloacetate  (cytoplasm)
   Genes: HMPREF9687_RS23985 or HMPREF9687_RS14895

15. phosphoenolpyruvate carboxykinase (PPCK), EC 4.1.1.49
   ATP + Oxaloacetate => ADP + CO2 + Phosphoenolpyruvate  (cytoplasm)
   Genes: HMPREF9687_RS16340 or HMPREF9687_RS07590

16. succinate dehydrogenase (irreversible) (SUCDi), EC 1.3.5.2
   Ubiquinone-8 + Succinate => Fumarate + Ubiquinol-8  (cytoplasm)
   Genes: HMPREF9687_RS23970 or HMPREF9687_RS01675 or (HMPREF9687_RS01660 and HMPREF9687_RS23980 and HMPREF9687_RS01665 and unknown gene and HMPREF9687_RS18080 and HMPREF9687_RS23975) or ((HMPREF9687_RS01675 or HMPREF9687_RS23970) and (HMPREF9687_RS01670 or HMPREF9687_RS23965))

17. fumarate reductase (FRD3), EC 1.3.99.1
   2-Demethylmenaquinol 8 + Fumarate => 2-Demethylmenaquinone 8 + Succinate  (cytoplasm)
   Genes: HMPREF9687_RS23970 or HMPREF9687_RS01675 or (HMPREF9687_RS23975 and HMPREF9687_RS18080 and unknown gene and HMPREF9687_RS23980 and HMPREF9687_RS01660 and HMPREF9687_RS01665) or ((HMPREF9687_RS01675 or HMPREF9687_RS23970) and (HMPREF9687_RS23965 or HMPREF9687_RS01670))

18. succinyl-CoA synthetase (ADP-forming) (SUCOAS), EC 6.2.1.5
   ATP + CoA + Succinate <=> ADP + phosphate + Succinyl-CoA  (cytoplasm)
   Genes: HMPREF9687_RS23950 and HMPREF9687_RS23945

19. succinyl-CoA:enzyme N6-(dihydrolipoyl)lysine S-succinyltransferase, irreversible (r0556ci)
   dihydrolipoamide + Succinyl-CoA => S-Succinyldihydrolipoamide + CoA  (cytoplasm)
   Genes: HMPREF9687_RS23955

20. fumarate reductase (FRD7), EC 1.3.99.1
   Fumarate + Ubiquinol-8 => Ubiquinone-8 + Succinate  (cytoplasm)

21. Fumarase (FUM), EC 4.2.1.2
   Fumarate + H2O <=> L-malate  (cytoplasm)
   Genes: HMPREF9687_RS23885 or HMPREF9687_RS17930 or HMPREF9687_RS18070 or HMPREF9687_RS17935

22. (S)-Malate:FAD oxidoreductase, irreversible (MALFADOi)
   FAD + L-malate => FADH2 + Oxaloacetate  (cytoplasm)
   Genes: HMPREF9687_RS18105 or HMPREF9687_RS14200

23. Malate dehydrogenase (ubiquinone 8 as acceptor) (MDH2), EC 1.1.5.4
   L-malate + Ubiquinone-8 => Oxaloacetate + Ubiquinol-8  (cytoplasm)
   Genes: HMPREF9687_RS18105 or HMPREF9687_RS14200

24. malic enzyme (NAD) (ME1), EC 1.1.1.38
   L-malate + NAD+ => CO2 + NADH + Pyruvate  (cytoplasm)
   Genes: HMPREF9687_RS19645